Ubiquinone and other terpenoid-quinone biosynthesis in an organism or community that the file does not name
Subsystem of bin20.mdl (vicru93/Community-scale-metabolic-modelling-in-AD), a genome-scale metabolic model of an organism or community that the file does not name. It holds 11 reactions and 5 genes.
The model file names no subsystems; reactions are grouped by the subsystem or pathway that their identifiers have in BiGG, VMH, KEGG or MetaCyc, so a group may be only a fragment of its pathway.

1. L-Tyrosine:2-oxoglutarate aminotransferase, EC 2.6.1.5, 2.6.1.57, 2.6.1.1, 2.6.1.9
   2-Oxoglutarate + L-Tyrosine <-> L-Glutamate + p-hydroxyphenylpyruvate  (cytosol)
   Genes: (bin20_SPAdes_re-assembly_contigs.fa_assembly.RAST.CDS.2305 and bin20_SPAdes_re-assembly_contigs.fa_assembly.RAST.CDS.2305_mRNA) or bin20_SPAdes_re-assembly_contigs.fa_assembly.RAST.CDS.2170 or (bin20_SPAdes_re-assembly_contigs.fa_assembly.RAST.CDS.2170 and bin20_SPAdes_re-assembly_contigs.fa_assembly.RAST.CDS.2517_mRNA and bin20_SPAdes_re-assembly_contigs.fa_assembly.RAST.CDS.2517)

2. chorismate pyruvate-lyase (4-hydroxybenzoate-forming), EC 4.1.3.40
   Chorismate -> 4-Hydroxybenzoate + Pyruvate  (cytosol)

3. all-trans-octaprenyl-diphosphate:4-hydroxybenzoate 3-octaprenyltransferase, EC 2.5.1.39, 2.5.1.-
   4-Hydroxybenzoate + Farnesylfarnesylgeraniol -> 3-Octaprenyl-4-hydroxybenzoate + PPi + H+  (cytosol)

4. 3-octaprenyl-4-hydroxybenzoate carboxy-lyase, EC 4.1.1.-
   H+ + 3-Octaprenyl-4-hydroxybenzoate -> CO2 + 2-Octaprenylphenol  (cytosol)

5. Chorismate hydroxymutase, EC 5.4.99.6, 5.4.4.2
   Chorismate -> Isochorismate  (cytosol)

6. 2-succinyl-5-enolpyruvyl-6-hydroxy-3-cyclohexene-1-carboxylate synthase, EC 2.2.1.9
   2-Oxoglutarate + H+ + Isochorismate -> CO2 + 2-Succinyl-5-enolpyruvyl-6-hydroxy-3-cyclohexene-1-carboxylate  (cytosol)

7. 2-succinyl-6-hydroxy-2,4-cyclohexadiene-1-carboxylate synthase, EC 4.2.99.20
   2-Succinyl-5-enolpyruvyl-6-hydroxy-3-cyclohexene-1-carboxylate -> SHCHC + Pyruvate  (cytosol)

8. (1R,6R)-6-hydroxy-2-succinylcyclohexa-2,4-diene-1-carboxylate hydrolyase (2-succinylbenzoate-forming), EC 4.2.1.113
   SHCHC -> H2O + Succinylbenzoate  (cytosol)

9. O-Succinylbenzoate:CoA ligase (AMP-forming), EC 6.2.1.26
   Succinylbenzoate + ATP + CoA -> PPi + AMP + H+ + Succinylbenzoyl-CoA  (cytosol)

10. O-Succinylbenzoyl-CoA 1,4-dihydroxy-2-naphthoate-lyase, EC 4.1.3.36
   Succinylbenzoyl-CoA -> CoA + 1-4-Dihydroxy-2-naphthoate  (cytosol)

11. S-adenosyl-L-methionine:3-(all-trans-octaprenyl)benzene-1,2-diol 2-O-methyltransferase, EC 2.1.1.222
   S-Adenosyl-L-methionine + 2-Octaprenyl-6-hydroxyphenol -> S-Adenosyl-homocysteine + H+ + 2-Octaprenyl-6-methoxyphenol  (cytosol)

Genes: bin20_SPAdes_re-assembly_contigs.fa_assembly.RAST.CDS.2305, bin20_SPAdes_re-assembly_contigs.fa_assembly.RAST.CDS.2305_mRNA, bin20_SPAdes_re-assembly_contigs.fa_assembly.RAST.CDS.2170, bin20_SPAdes_re-assembly_contigs.fa_assembly.RAST.CDS.2517_mRNA, bin20_SPAdes_re-assembly_contigs.fa_assembly.RAST.CDS.2517